A KEGG organism pathway
Organism: Cutibacterium equinum (Prokaryotes > Bacteria > Actinomycetota > Cutibacterium)
Derived from the reference map by orthology, which does not show that the pathway is active here.

[Reaction sequence 1]
1. UMP <=> UDP. ATP + UMP <=> ADP + UDP (R00158, EC 2.7.4.22). Catalysed by uridylate kinase: pyrH (O6R08_06900).
2. UDP <=> UTP. ATP + UDP <=> ADP + UTP (R00156, EC 2.7.4.6). Catalysed by nucleoside-diphosphate kinase: ndk (O6R08_03755).
3. UTP => CTP. ATP + UTP + Ammonia <=> ADP + Orthophosphate + CTP (R00571, EC 6.3.4.2). Catalysed by CTP synthase: O6R08_06275. Alternatively: ATP + UTP + L-Glutamine + H2O <=> ADP + Orthophosphate + CTP + L-Glutamate (R00573, EC 6.3.4.2). Catalysed by CTP synthase: O6R08_06275.
4. CTP <=> CDP. ATP + CDP <=> ADP + CTP (R00570, EC 2.7.4.6). Catalysed by nucleoside-diphosphate kinase: ndk.

[Reaction sequence 2]
1. Pantothenate => D-4'-Phosphopantothenate. ATP + Pantothenate <=> ADP + D-4'-Phosphopantothenate (R03018, EC 2.7.1.33). Catalysed by type I pantothenate kinase: coaA (O6R08_08150).
2. D-4'-Phosphopantothenate => (R)-4'-Phosphopantothenoyl-L-cysteine. CTP + D-4'-Phosphopantothenate + L-Cysteine <=> CMP + Diphosphate + (R)-4'-Phosphopantothenoyl-L-cysteine (R04231, EC 6.3.2.5). Catalysed by phosphopantothenoylcysteine decarboxylase / phosphopantothenate---cysteine ligase: coaBC (O6R08_05345).
3. (R)-4'-Phosphopantothenoyl-L-cysteine => Pantetheine 4'-phosphate. (R)-4'-Phosphopantothenoyl-L-cysteine <=> Pantetheine 4'-phosphate + CO2 (R03269, EC 4.1.1.36). Catalysed by phosphopantothenoylcysteine decarboxylase / phosphopantothenate---cysteine ligase: coaBC.
4. Pantetheine 4'-phosphate => Dephospho-CoA. ATP + Pantetheine 4'-phosphate <=> Diphosphate + Dephospho-CoA (R03035, EC 2.7.7.3). Catalysed by pantetheine-phosphate adenylyltransferase: coaD (O6R08_06685).
5. Dephospho-CoA => CoA. ATP + Dephospho-CoA <=> ADP + CoA (R00130, EC 2.7.1.24). Catalysed by dephospho-CoA kinase: coaE (O6R08_03655).

[Reaction sequence 3]
1. Pimeloyl-[acyl-carrier protein] => 8-Amino-7-oxononanoate. Pimeloyl-[acyl-carrier protein] + L-Alanine <=> 8-Amino-7-oxononanoate + Acyl-carrier protein + CO2 (R10124, EC 2.3.1.47). Catalysed by 8-amino-7-oxononanoate synthase: O6R08_08520.
2. New starting compound: Pimeloyl-CoA => 8-Amino-7-oxononanoate. Pimeloyl-CoA + L-Alanine <=> 8-Amino-7-oxononanoate + CoA + CO2 (R03210, EC 2.3.1.47). Catalysed by 8-amino-7-oxononanoate synthase: O6R08_08520.
3. 8-Amino-7-oxononanoate => 7,8-Diaminononanoate. S-Adenosyl-L-methionine + 8-Amino-7-oxononanoate <=> S-Adenosyl-4-methylthio-2-oxobutanoate + 7,8-Diaminononanoate (R03231, EC 2.6.1.62). Catalysed by adenosylmethionine---8-amino-7-oxononanoate aminotransferase: bioA (O6R08_04335).
4. 7,8-Diaminononanoate => Dethiobiotin. ATP + 7,8-Diaminononanoate + CO2 <=> ADP + Orthophosphate + Dethiobiotin (R03182, EC 6.3.3.3). Catalysed by dethiobiotin synthetase: bioD (O6R08_04340).
5. Dethiobiotin => Biotin. Dethiobiotin + Sulfur donor + 2 S-Adenosyl-L-methionine + 2 e- + 2 H+ <=> Biotin + 2 L-Methionine + 2 5'-Deoxyadenosine (R01078, EC 2.8.1.6). Catalysed by biotin synthase: bioB (O6R08_06375).

[Reaction sequence 4]
1. IMP => N6-(1,2-Dicarboxyethyl)-AMP. GTP + IMP + L-Aspartate <=> GDP + Orthophosphate + N6-(1,2-Dicarboxyethyl)-AMP (R01135, EC 6.3.4.4). Catalysed by adenylosuccinate synthase: O6R08_09130.
2. N6-(1,2-Dicarboxyethyl)-AMP => AMP. N6-(1,2-Dicarboxyethyl)-AMP <=> Fumarate + AMP (R01083, EC 4.3.2.2). Catalysed by adenylosuccinate lyase: purB (O6R08_09110).
3. AMP => ADP. ATP + AMP <=> 2 ADP (R00127, EC 2.7.4.3). Catalysed by adenylate kinase: O6R08_08295.
4. ADP => ATP. ATP + NDP <=> ADP + Nucleoside triphosphate (R00331, EC 2.7.4.6). Catalysed by nucleoside-diphosphate kinase: ndk.

[Reaction sequence 5]
1. Tetrahydrofolate => 5,10-Methylenetetrahydrofolate. 5,10-Methylenetetrahydrofolate + Glycine + H2O <=> Tetrahydrofolate + L-Serine (R00945, EC 2.1.2.1). Catalysed by glycine hydroxymethyltransferase: O6R08_01665.
2. 5,10-Methylenetetrahydrofolate <=> 5,10-Methenyltetrahydrofolate. 5,10-Methylenetetrahydrofolate + NADP+ <=> 5,10-Methenyltetrahydrofolate + NADPH (R01220, EC 1.5.1.5). Catalysed by methylenetetrahydrofolate dehydrogenase (NADP+) / methenyltetrahydrofolate cyclohydrolase: O6R08_07925.
3. 5,10-Methenyltetrahydrofolate <=> 10-Formyltetrahydrofolate. 5,10-Methenyltetrahydrofolate + H2O <=> 10-Formyltetrahydrofolate + H+ (R01655, EC 3.5.4.9). Catalysed by methylenetetrahydrofolate dehydrogenase (NADP+) / methenyltetrahydrofolate cyclohydrolase: O6R08_07925.
4. 10-Formyltetrahydrofolate => Tetrahydrofolate. Tetrahydrofolate + Formate + ATP <=> ADP + Orthophosphate + 10-Formyltetrahydrofolate (R00943, EC 6.3.4.3). Catalysed by formate--tetrahydrofolate ligase: O6R08_00080.

[Reaction sequence 6]
1. Octanoyl-[acp] => [Lipoyl-carrier protein E2]-N6-octanoyl-L-lysine. Octanoyl-[acp] + Lipoyl-carrier protein E2 <=> [Lipoyl-carrier protein E2]-N6-octanoyl-L-lysine + Acyl-carrier protein (R12427, EC 2.3.1.181). Catalysed by lipoyl(octanoyl) transferase: lipB (O6R08_03185).
2. [Lipoyl-carrier protein E2]-N6-octanoyl-L-lysine => Enzyme N6-(dihydrolipoyl)lysine. [Lipoyl-carrier protein E2]-N6-octanoyl-L-lysine + [Fe-S] cluster scaffold protein carrying a [4Fe-4S]2+ cluster + 2 S-Adenosyl-L-methionine + 2 Reduced [2Fe-2S] ferredoxin + 8 H+ <=> Enzyme N6-(dihydrolipoyl)lysine + [Fe-S] cluster scaffold protein + 2 Hydrogen sulfide + 4 Fe2+ + 2 L-Methionine + 2 5'-Deoxyadenosine + 2 Oxidized [2Fe-2S] ferredoxin (R12423, EC 2.8.1.8). Catalysed by lipoyl synthase: lipA (O6R08_03170).
3. From the substrate of step 1: Octanoyl-[acp] => [Glycine cleavage system H]-N6-octanoyl-L-lysine. Octanoyl-[acp] + Glycine cleavage system H <=> [Glycine cleavage system H]-N6-octanoyl-L-lysine + Acyl-carrier protein (R12428, EC 2.3.1.181). Catalysed by lipoyl(octanoyl) transferase: lipB.
4. [Glycine cleavage system H]-N6-octanoyl-L-lysine => Dihydrolipoylprotein. [Glycine cleavage system H]-N6-octanoyl-L-lysine + [Fe-S] cluster scaffold protein carrying a [4Fe-4S]2+ cluster + 2 S-Adenosyl-L-methionine + 2 Reduced [2Fe-2S] ferredoxin + 8 H+ <=> Dihydrolipoylprotein + [Fe-S] cluster scaffold protein + 2 Hydrogen sulfide + 4 Fe2+ + 2 L-Methionine + 2 5'-Deoxyadenosine + 2 Oxidized [2Fe-2S] ferredoxin (R12424, EC 2.8.1.8). Catalysed by lipoyl synthase: lipA.

[Reaction sequence 7 (genes listed for only part of it)]
1. Uroporphyrinogen III => Precorrin 2. 2 S-Adenosyl-L-methionine + Uroporphyrinogen III <=> 2 S-Adenosyl-L-homocysteine + Precorrin 2 (R03194, EC 2.1.1.107). Catalysed by uroporphyrin-III C-methyltransferase: cobA (O6R08_01930); uroporphyrinogen III methyltransferase / synthase: O6R08_01435.
2. Precorrin 2 => Sirohydrochlorin. Reaction R03947. No gene is listed for this step.
3. Sirohydrochlorin => Cobalt-sirohydrochlorin. Sirohydrochlorin + Cobalt ion <=> Cobalt-sirohydrochlorin + 2 H+ (R05807, EC 4.99.1.3). Catalysed by sirohydrochlorin cobaltochelatase: O6R08_01880.
4. Cobalt-sirohydrochlorin => Cobalt-factor III. Cobalt-sirohydrochlorin + S-Adenosyl-L-methionine <=> Cobalt-factor III + S-Adenosyl-L-homocysteine (R05808, EC 2.1.1.151). Catalysed by precorrin-2/cobalt-factor-2 C20-methyltransferase: cobI (O6R08_01865).
5. Cobalt-factor III => Cobalt-precorrin 4. S-Adenosyl-L-methionine + Cobalt-factor III + Reduced acceptor <=> S-Adenosyl-L-homocysteine + Cobalt-precorrin 4 + Acceptor (R11580, EC 2.1.1.272). Catalysed by cobalt-precorrin 5A hydrolase / cobalt-factor III methyltransferase / precorrin-3B C17-methyltransferase: cobJ (O6R08_01875).
6. Cobalt-precorrin 4 => Cobalt-precorrin 5A. Cobalt-precorrin 4 + S-Adenosyl-L-methionine <=> Cobalt-precorrin 5A + S-Adenosyl-L-homocysteine (R05810, EC 2.1.1.271). Catalysed by precorrin-4/cobalt-precorrin-4 C11-methyltransferase: cobM (O6R08_01870).
7. Cobalt-precorrin 5A => Cobalt-precorrin 5B. Cobalt-precorrin 5A + H2O <=> Cobalt-precorrin 5B + Acetaldehyde (R07772, EC 3.7.1.12). Catalysed by cobalt-precorrin 5A hydrolase / cobalt-factor III methyltransferase / precorrin-3B C17-methyltransferase: cobJ.
8. Cobalt-precorrin 5B => Cobalt-precorrin 6. Reaction R07773. No gene is listed for this step.
9. Cobalt-precorrin 6 => Cobalt-dihydro-precorrin 6. Cobalt-precorrin 6 + NADH + H+ <=> Cobalt-dihydro-precorrin 6 + NAD+ (R05812, EC 1.3.1.106). Catalysed by precorrin-6A/cobalt-precorrin-6A reductase: O6R08_01935.
10. Cobalt-dihydro-precorrin 6 => Cobalt-precorrin 7. Cobalt-dihydro-precorrin 6 + S-Adenosyl-L-methionine <=> Cobalt-precorrin 7 + S-Adenosyl-L-homocysteine + CO2 (R07774, EC 2.1.1.196). Catalysed by precorrin-6B C5,15-methyltransferase / cobalt-precorrin-6B C5,C15-methyltransferase: cbiT (O6R08_01915).
11. Cobalt-precorrin 7 => Cobalt-precorrin 8. Cobalt-precorrin 7 + S-Adenosyl-L-methionine <=> Cobalt-precorrin 8 + S-Adenosyl-L-homocysteine (R07775, EC 2.1.1.289). Catalysed by precorrin-6B C5,15-methyltransferase / cobalt-precorrin-6B C5,C15-methyltransferase: cbiT.
12. Cobalt-precorrin 8 <=> Cobyrinate (R05814, EC 5.4.99.60). Catalysed by precorrin-8X/cobalt-precorrin-8 methylmutase: O6R08_01890.
13. Cobyrinate => Cob(II)yrinate a,c diamide. Cobyrinate + 2 L-Glutamine + 2 ATP + 2 H2O <=> Cob(II)yrinate a,c diamide + 2 L-Glutamate + 2 ADP + 2 Orthophosphate (R05815, EC 6.3.5.11). Catalysed by cobyrinic acid a,c-diamide synthase: O6R08_01925.

[Reaction sequence 8 (genes listed for only part of it)]
1. Uroporphyrinogen III => Precorrin 2. Reaction R03194 (cobA, O6R08_01435), as in step 1 of reaction sequence 7.
2. Precorrin 2 => Precorrin 3A. S-Adenosyl-L-methionine + Precorrin 2 <=> S-Adenosyl-L-homocysteine + Precorrin 3A + H+ (R03948, EC 2.1.1.130). Catalysed by precorrin-2/cobalt-factor-2 C20-methyltransferase: cobI.
3. Precorrin 3A => Precorrin 3B. Reaction R05217. No gene is listed for this step.
4. Precorrin 3B => Precorrin 4. S-Adenosyl-L-methionine + Precorrin 3B <=> S-Adenosyl-L-homocysteine + Precorrin 4 (R05180, EC 2.1.1.131). Catalysed by cobalt-precorrin 5A hydrolase / cobalt-factor III methyltransferase / precorrin-3B C17-methyltransferase: cobJ.
5. Precorrin 4 => Precorrin 5. S-Adenosyl-L-methionine + Precorrin 4 <=> S-Adenosyl-L-homocysteine + Precorrin 5 (R05181, EC 2.1.1.133). Catalysed by precorrin-4/cobalt-precorrin-4 C11-methyltransferase: cobM.
6. Precorrin 5 => Precorrin 6X. Precorrin 6X + Acetate + S-Adenosyl-L-homocysteine <=> Precorrin 5 + S-Adenosyl-L-methionine + H2O (R05219, EC 2.1.1.152). Catalysed by precorrin-6A synthase: cobF (O6R08_08795).
7. Precorrin 6X => Precorrin 6Y. Precorrin 6Y + NADP+ <=> Precorrin 6X + NADPH + H+ (R05150, EC 1.3.1.54). Catalysed by precorrin-6A/cobalt-precorrin-6A reductase: O6R08_01935.
8. Precorrin 6Y => Precorrin 8X. 2 S-Adenosyl-L-methionine + Precorrin 6Y <=> 2 S-Adenosyl-L-homocysteine + Precorrin 8X + CO2 (R05149, EC 2.1.1.132). Catalysed by precorrin-6B C5,15-methyltransferase / cobalt-precorrin-6B C5,C15-methyltransferase: cbiT.
9. Precorrin 8X <=> Hydrogenobyrinate (R05177, EC 5.4.99.61). Catalysed by precorrin-8X/cobalt-precorrin-8 methylmutase: O6R08_01890.
10. Hydrogenobyrinate => Hydrogenobyrinate a,c diamide. Hydrogenobyrinate + 2 L-Glutamine + 2 ATP + 2 H2O <=> Hydrogenobyrinate a,c diamide + 2 Orthophosphate + 2 L-Glutamate + 2 ADP (R05224, EC 6.3.5.9). Catalysed by cobyrinic acid a,c-diamide synthase: O6R08_01925.
11. Hydrogenobyrinate a,c diamide => Cob(II)yrinate a,c diamide. Hydrogenobyrinate a,c diamide + Cobalt ion + ATP + H2O <=> Cob(II)yrinate a,c diamide + Orthophosphate + ADP + H+ (R05227, EC 6.6.1.2). Catalysed by cobaltochelatase CobN: cobN (O6R08_00315).

[Reaction sequence 9 (genes listed for only part of it)]
1. L-Glutamate => L-Glutamyl-tRNA(Glu). tRNA(Glu) + L-Glutamate + ATP <=> L-Glutamyl-tRNA(Glu) + Diphosphate + AMP (R05578, EC 6.1.1.17). Catalysed by glutamyl-tRNA synthetase: gluQRS (O6R08_06240), gltX (O6R08_08525).
2. L-Glutamyl-tRNA(Glu) => (S)-4-Amino-5-oxopentanoate. L-Glutamyl-tRNA(Glu) + NADPH + H+ <=> (S)-4-Amino-5-oxopentanoate + tRNA(Glu) + NADP+ (R04109, EC 1.2.1.70). Catalysed by glutamyl-tRNA reductase: O6R08_01370.
3. (S)-4-Amino-5-oxopentanoate => 5-Aminolevulinate. 5-Aminolevulinate <=> (S)-4-Amino-5-oxopentanoate (R02272, EC 5.4.3.8). Catalysed by glutamate-1-semialdehyde 2,1-aminomutase: hemL (O6R08_01340).
4. 5-Aminolevulinate => Porphobilinogen. 2 5-Aminolevulinate <=> Porphobilinogen + 2 H2O (R00036, EC 4.2.1.24). Catalysed by porphobilinogen synthase: hemB (O6R08_01345).
5. Porphobilinogen => Hydroxymethylbilane. 4 Porphobilinogen + H2O <=> Hydroxymethylbilane + 4 Ammonia (R00084, EC 2.5.1.61). Catalysed by hydroxymethylbilane synthase: hemC (O6R08_01355).
6. Hydroxymethylbilane => Uroporphyrinogen III. Hydroxymethylbilane <=> Uroporphyrinogen III + H2O (R03165, EC 4.2.1.75). Catalysed by uroporphyrinogen-III synthase: O6R08_01350; uroporphyrinogen III methyltransferase / synthase: O6R08_01435.
7. Uroporphyrinogen III => Coproporphyrinogen III. Uroporphyrinogen III <=> Coproporphyrinogen III + 4 CO2 (R03197, EC 4.1.1.37). Catalysed by uroporphyrinogen decarboxylase: hemE (O6R08_01365).
8. Coproporphyrinogen III => Protoporphyrinogen IX. Reaction R03220 or R06895. No gene is listed for this step.
9. Protoporphyrinogen IX => Protoporphyrin. Protoporphyrinogen IX + 3 Oxygen <=> Protoporphyrin + 3 Hydrogen peroxide (R03222, EC 1.3.3.4). Catalysed by protoporphyrinogen/coproporphyrinogen III oxidase: O6R08_01360, hemG (O6R08_09700).
10. Protoporphyrin => Heme. Protoporphyrin + Fe2+ <=> Heme + 2 H+ (R00310, EC 4.98.1.1). Catalysed by protoporphyrin/coproporphyrin ferrochelatase: O6R08_01375.

[Reaction sequence 10 (genes listed for only part of it)]
1. GTP => 2,5-Diamino-6-(5-phospho-D-ribosylamino)pyrimidin-4(3H)-one. GTP + 4 H2O <=> Formate + 2,5-Diamino-6-(5-phospho-D-ribosylamino)pyrimidin-4(3H)-one + 2 Orthophosphate (R00425, EC 3.5.4.25). Catalysed by 3,4-dihydroxy 2-butanone 4-phosphate synthase / GTP cyclohydrolase II: ribB (O6R08_07955).
2. 2,5-Diamino-6-(5-phospho-D-ribosylamino)pyrimidin-4(3H)-one => 5-Amino-6-(5'-phosphoribosylamino)uracil. 2,5-Diamino-6-(5-phospho-D-ribosylamino)pyrimidin-4(3H)-one + H2O <=> 5-Amino-6-(5'-phosphoribosylamino)uracil + Ammonia (R03459, EC 3.5.4.26). Catalysed by diaminohydroxyphosphoribosylaminopyrimidine deaminase / 5-amino-6-(5-phosphoribosylamino)uracil reductase: ribD (O6R08_07965).
3. 5-Amino-6-(5'-phosphoribosylamino)uracil => 5-Amino-6-(5'-phospho-D-ribitylamino)uracil. 5-Amino-6-(5'-phospho-D-ribitylamino)uracil + NADP+ <=> 5-Amino-6-(5'-phosphoribosylamino)uracil + NADPH + H+ (R03458, EC 1.1.1.193). Catalysed by diaminohydroxyphosphoribosylaminopyrimidine deaminase / 5-amino-6-(5-phosphoribosylamino)uracil reductase: ribD.
4. 5-Amino-6-(5'-phospho-D-ribitylamino)uracil => 5-Amino-6-(1-D-ribitylamino)uracil. Reaction R07280. No gene is listed for this step.
5. New starting compound: D-Ribulose 5-phosphate => L-3,4-Dihydroxybutan-2-one 4-phosphate. D-Ribulose 5-phosphate <=> L-3,4-Dihydroxybutan-2-one 4-phosphate + Formate (R07281, EC 4.1.99.12). Catalysed by 3,4-dihydroxy 2-butanone 4-phosphate synthase / GTP cyclohydrolase II: ribB.
6. 5-Amino-6-(1-D-ribitylamino)uracil + L-3,4-Dihydroxybutan-2-one 4-phosphate => 6,7-Dimethyl-8-(D-ribityl)lumazine. 5-Amino-6-(1-D-ribitylamino)uracil + L-3,4-Dihydroxybutan-2-one 4-phosphate <=> 6,7-Dimethyl-8-(D-ribityl)lumazine + 2 H2O + Orthophosphate (R04457, EC 2.5.1.78). Catalysed by 6,7-dimethyl-8-ribityllumazine synthase: ribH (O6R08_07950).
7. 6,7-Dimethyl-8-(D-ribityl)lumazine => Riboflavin. 2 6,7-Dimethyl-8-(D-ribityl)lumazine <=> Riboflavin + 5-Amino-6-(1-D-ribitylamino)uracil (R00066, EC 2.5.1.9). Catalysed by riboflavin synthase: O6R08_07960.
8. Riboflavin => FMN. ATP + Riboflavin <=> ADP + FMN (R00549, EC 2.7.1.26). Catalysed by riboflavin kinase / FMN adenylyltransferase: O6R08_06750; riboflavin kinase / FMN hydrolase: O6R08_00175.
9. FMN => FAD. ATP + FMN <=> Diphosphate + FAD (R00161, EC 2.7.7.2). Catalysed by riboflavin kinase / FMN adenylyltransferase: O6R08_06750.

[Reaction sequence 11 (genes listed for only part of it)]
1. L-Glutamyl-tRNA(Glu) => (S)-4-Amino-5-oxopentanoate. Reaction R04109 (O6R08_01370), as in step 2 of reaction sequence 9.
2. (S)-4-Amino-5-oxopentanoate => 5-Aminolevulinate. Reaction R02272 (hemL), as in step 3 of reaction sequence 9.
3. 5-Aminolevulinate => Porphobilinogen. Reaction R00036 (hemB), as in step 4 of reaction sequence 9.
4. Porphobilinogen => Hydroxymethylbilane. Reaction R00084 (hemC), as in step 5 of reaction sequence 9.
5. Hydroxymethylbilane => Uroporphyrinogen III. Reaction R03165 (O6R08_01350, O6R08_01435), as in step 6 of reaction sequence 9.
6. Uroporphyrinogen III => Coproporphyrinogen III. Reaction R03197 (hemE), as in step 7 of reaction sequence 9.
7. Coproporphyrinogen III => Coproporphyrin III. Coproporphyrinogen III + 3 Oxygen <=> Coproporphyrin III + 3 Hydrogen peroxide (R04178, EC 1.3.3.15). Catalysed by protoporphyrinogen/coproporphyrinogen III oxidase: O6R08_01360, hemG.
8. Coproporphyrin III => Fe-coproporphyrin III. Fe-coproporphyrin III + 2 H+ <=> Coproporphyrin III + Fe2+ (R11329, EC 4.99.1.9). Catalysed by protoporphyrin/coproporphyrin ferrochelatase: O6R08_01375.
9. Fe-coproporphyrin III => Heme. Reaction R11522. No gene is listed for this step.

[Reaction sequence 12]
1. L-Glutamine => Carbamoyl phosphate. 2 ATP + L-Glutamine + HCO3- + H2O <=> 2 ADP + Orthophosphate + L-Glutamate + Carbamoyl phosphate (R00575, EC 6.3.5.5). Catalysed by carbamoyl-phosphate synthase large subunit: carB (O6R08_04480); carbamoyl-phosphate synthase small subunit: O6R08_04475.
2. Carbamoyl phosphate => N-Carbamoyl-L-aspartate. Carbamoyl phosphate + L-Aspartate <=> Orthophosphate + N-Carbamoyl-L-aspartate (R01397, EC 2.1.3.2). Catalysed by aspartate carbamoyltransferase catalytic subunit: O6R08_04465.
3. N-Carbamoyl-L-aspartate => (S)-Dihydroorotate. (S)-Dihydroorotate + H2O <=> N-Carbamoyl-L-aspartate (R01993, EC 3.5.2.3). Catalysed by dihydroorotase: O6R08_04470.
4. (S)-Dihydroorotate => Orotate. (S)-Dihydroorotate + Fumarate <=> Orotate + Succinate (R01867, EC 1.3.98.1). Catalysed by dihydroorotate dehydrogenase (fumarate): O6R08_00550. Alternatively: (S)-Dihydroorotate + NAD+ <=> Orotate + H+ + NADH (R01869, EC 1.3.1.14). Catalysed by dihydroorotate dehydrogenase electron transfer subunit: O6R08_04485; dihydroorotate dehydrogenase (NAD+) catalytic subunit: O6R08_04490.
5. Orotate + 5-Phospho-alpha-D-ribose 1-diphosphate => Orotidine 5'-phosphate. Orotidine 5'-phosphate + Diphosphate <=> Orotate + 5-Phospho-alpha-D-ribose 1-diphosphate (R01870, EC 2.4.2.10). Catalysed by orotate phosphoribosyltransferase: pyrE (O6R08_04500).
6. Orotidine 5'-phosphate => UMP. Orotidine 5'-phosphate <=> UMP + CO2 (R00965, EC 4.1.1.23). Catalysed by orotidine-5'-phosphate decarboxylase: pyrF (O6R08_04495).

[Reaction sequence 13 (genes listed for only part of it)]
1. Chorismate <=> Isochorismate (R01717, EC 5.4.4.2). Catalysed by menaquinone-specific isochorismate synthase: O6R08_03995, O6R08_08880.
2. Isochorismate => 2-Succinyl-5-enolpyruvyl-6-hydroxy-3-cyclohexene-1-carboxylate. Isochorismate + 2-Oxoglutarate <=> 2-Succinyl-5-enolpyruvyl-6-hydroxy-3-cyclohexene-1-carboxylate + CO2 (R08165, EC 2.2.1.9). Catalysed by 2-succinyl-5-enolpyruvyl-6-hydroxy-3-cyclohexene-1-carboxylate synthase: menD (O6R08_03990).
3. 2-Succinyl-5-enolpyruvyl-6-hydroxy-3-cyclohexene-1-carboxylate => (1R,6R)-6-Hydroxy-2-succinylcyclohexa-2,4-diene-1-carboxylate. Reaction R08166. No gene is listed for this step.
4. (1R,6R)-6-Hydroxy-2-succinylcyclohexa-2,4-diene-1-carboxylate => 2-Succinylbenzoate. 2-Succinylbenzoate + H2O <=> (1R,6R)-6-Hydroxy-2-succinylcyclohexa-2,4-diene-1-carboxylate (R04031, EC 4.2.1.113). Catalysed by o-succinylbenzoate synthase: O6R08_03985.
5. 2-Succinylbenzoate => 2-Succinylbenzoyl-CoA. ATP + 2-Succinylbenzoate + CoA <=> AMP + Diphosphate + 2-Succinylbenzoyl-CoA (R04030, EC 6.2.1.26). Catalysed by o-succinylbenzoate---CoA ligase: O6R08_04000.
6. 2-Succinylbenzoyl-CoA => 1,4-Dihydroxy-2-naphthoyl-CoA. 2-Succinylbenzoyl-CoA <=> 1,4-Dihydroxy-2-naphthoyl-CoA + H2O (R07263, EC 4.1.3.36). Catalysed by naphthoate synthase: O6R08_04005.
7. 1,4-Dihydroxy-2-naphthoyl-CoA => 1,4-Dihydroxy-2-naphthoate. Reaction R07262. No gene is listed for this step.
8. 1,4-Dihydroxy-2-naphthoate + all-trans-Polyprenyl diphosphate => Demethylmenaquinol. all-trans-Polyprenyl diphosphate + 1,4-Dihydroxy-2-naphthoate <=> Demethylmenaquinol + Diphosphate + CO2 (R10757, EC 2.5.1.74). Catalysed by 1,4-dihydroxy-2-naphthoate polyprenyltransferase: O6R08_08910.
9. Demethylmenaquinol => Menaquinol. Demethylmenaquinol + S-Adenosyl-L-methionine <=> Menaquinol + S-Adenosyl-L-homocysteine (R09736, EC 2.1.1.163). Catalysed by demethylmenaquinone methyltransferase / 2-methoxy-6-polyprenyl-1,4-benzoquinol methylase: O6R08_08895.

[Reaction sequence 14 (genes listed for only part of it)]
1. GTP => 2,5-Diamino-6-(5-phospho-D-ribosylamino)pyrimidin-4(3H)-one. Reaction R00425 (ribB), as in step 1 of reaction sequence 10.
2. 2,5-Diamino-6-(5-phospho-D-ribosylamino)pyrimidin-4(3H)-one => Dihydroneopterin phosphate. Reaction R11072. No gene is listed for this step.
3. Dihydroneopterin phosphate => 7,8-Dihydroneopterin. Reaction R04621. No gene is listed for this step.
4. 7,8-Dihydroneopterin => 6-(Hydroxymethyl)-7,8-dihydropterin. 7,8-Dihydroneopterin <=> Glycolaldehyde + 6-(Hydroxymethyl)-7,8-dihydropterin (R03504, EC 4.1.2.25). Catalysed by 7,8-dihydroneopterin aldolase/epimerase/oxygenase: folB (O6R08_01215).
5. 6-(Hydroxymethyl)-7,8-dihydropterin => 6-Hydroxymethyl-7,8-dihydropterin diphosphate. ATP + 6-(Hydroxymethyl)-7,8-dihydropterin <=> AMP + 6-Hydroxymethyl-7,8-dihydropterin diphosphate (R03503, EC 2.7.6.3). Catalysed by 2-amino-4-hydroxy-6-hydroxymethyldihydropteridine diphosphokinase: folK (O6R08_01220).
6. From the product of step 4: 6-(Hydroxymethyl)-7,8-dihydropterin => Dihydropteroate. 6-(Hydroxymethyl)-7,8-dihydropterin + 4-Aminobenzoate <=> Dihydropteroate + H2O (R03066, EC 2.5.1.15). Catalysed by dihydropteroate synthase: folP (O6R08_01210).
7. From the product of step 5: 6-Hydroxymethyl-7,8-dihydropterin diphosphate => Dihydropteroate. 6-Hydroxymethyl-7,8-dihydropterin diphosphate + 4-Aminobenzoate <=> Diphosphate + Dihydropteroate (R03067, EC 2.5.1.15). Catalysed by dihydropteroate synthase: folP.
8. Dihydropteroate => Dihydrofolate. ATP + Dihydropteroate + L-Glutamate <=> ADP + Orthophosphate + Dihydrofolate (R02237, EC 6.3.2.12, 6.3.2.17). Catalysed by dihydrofolate synthase / folylpolyglutamate synthase: O6R08_03745.
9. Dihydrofolate <=> Tetrahydrofolate. Tetrahydrofolate + NAD+ <=> Dihydrofolate + NADH + H+ (R00936, EC 1.5.1.3). Catalysed by dihydrofolate reductase: O6R08_07530. Alternatively: Tetrahydrofolate + NADP+ <=> Dihydrofolate + NADPH + H+ (R00939, EC 1.5.1.3). Catalysed by dihydrofolate reductase: O6R08_07530.

[Reaction sequence 15 (genes listed for only part of it)]
1. Cob(II)yrinate a,c diamide => Adenosyl cobyrinate a,c diamide. 2 ATP + 2 Cob(II)yrinate a,c diamide + [Reduced NADPH---hemoprotein reductase] <=> 2 Triphosphate + 2 Adenosyl cobyrinate a,c diamide + [Oxidized NADPH---hemoprotein reductase] (R12184, EC 2.5.1.17). Catalysed by cob(I)alamin adenosyltransferase: O6R08_05590; cob(I)alamin adenosyltransferase: cobO (O6R08_01920).
2. Adenosyl cobyrinate a,c diamide => Adenosyl cobyrinate hexaamide. Adenosyl cobyrinate a,c diamide + 4 L-Glutamine + 4 ATP + 4 H2O <=> Adenosyl cobyrinate hexaamide + 4 L-Glutamate + 4 Orthophosphate + 4 ADP (R05225, EC 6.3.5.10). Catalysed by adenosylcobyric acid synthase: O6R08_01860.
3. Adenosyl cobyrinate hexaamide => Adenosyl cobinamide. ATP + Adenosyl cobyrinate hexaamide + (R)-1-Aminopropan-2-ol <=> ADP + Orthophosphate + Adenosyl cobinamide (R07302, EC 6.3.1.10). Catalysed by adenosylcobinamide-phosphate synthase: cbiB (O6R08_01855).
4. Adenosyl cobinamide => Adenosyl cobinamide phosphate. Reaction R05221 or R06558. No gene is listed for this step.
Alternative to steps 3-4: Adenosyl cobyrinate hexaamide => Adenosyl cobinamide phosphate. Adenosyl cobyrinate hexaamide + D-1-Aminopropan-2-ol O-phosphate + ATP <=> Adenosyl cobinamide phosphate + ADP + Orthophosphate (R06529, EC 6.3.1.10). Catalysed by adenosylcobinamide-phosphate synthase: cbiB.
5. Adenosyl cobinamide phosphate => Adenosine-GDP-cobinamide. Reaction R05222. No gene is listed for this step.
6. New starting compound: Dimethylbenzimidazole => N1-(5-Phospho-alpha-D-ribosyl)-5,6-dimethylbenzimidazole. Nicotinate D-ribonucleotide + Dimethylbenzimidazole <=> Nicotinate + N1-(5-Phospho-alpha-D-ribosyl)-5,6-dimethylbenzimidazole + H+ (R04148, EC 2.4.2.21). Catalysed by nicotinate-nucleotide--dimethylbenzimidazole phosphoribosyltransferase: cobT (O6R08_01940), bluB (O6R08_04245).
7. N1-(5-Phospho-alpha-D-ribosyl)-5,6-dimethylbenzimidazole => alpha-Ribazole. Reaction R04594. No gene is listed for this step.
8. Adenosine-GDP-cobinamide + alpha-Ribazole => Cobamide coenzyme. Cobamide coenzyme + GMP <=> Adenosine-GDP-cobinamide + alpha-Ribazole (R05223, EC 2.7.8.26). Catalysed by adenosylcobinamide-GDP ribazoletransferase: O6R08_01945.

[Further reactions]
Malonyl-[acp] methyl ester => 3-Ketoglutaryl-[acp] methyl ester. Malonyl-[acp] methyl ester + Malonyl-[acyl-carrier protein] <=> 3-Ketoglutaryl-[acp] methyl ester + CO2 + Acyl-carrier protein (R10115, EC 2.3.1.179). Catalysed by 3-oxoacyl-[acyl-carrier-protein] synthase II: O6R08_04405.
Glutaryl-[acp] methyl ester => 3-Ketopimeloyl-[acp] methyl ester. Glutaryl-[acp] methyl ester + Malonyl-[acyl-carrier protein] <=> 3-Ketopimeloyl-[acp] methyl ester + CO2 + Acyl-carrier protein (R10119, EC 2.3.1.179). Catalysed by 3-oxoacyl-[acyl-carrier-protein] synthase II: O6R08_04405.
Thiamin monophosphate => Thiamin diphosphate. ATP + Thiamin monophosphate <=> ADP + Thiamin diphosphate (R00617, EC 2.7.4.16). Catalysed by thiamine-monophosphate kinase: O6R08_06100.
2-Methoxy-6-all-trans-polyprenyl-1,4-benzoquinol => 5-Methoxy-2-methyl-3-(all-trans-polyprenyl)benzene-1,4-diol. S-Adenosyl-L-methionine + 2-Methoxy-6-all-trans-polyprenyl-1,4-benzoquinol <=> S-Adenosyl-L-homocysteine + 5-Methoxy-2-methyl-3-(all-trans-polyprenyl)benzene-1,4-diol (R09737, EC 2.1.1.201). Catalysed by demethylmenaquinone methyltransferase / 2-methoxy-6-polyprenyl-1,4-benzoquinol methylase: O6R08_08895.
Nicotinate D-ribonucleotide => Deamino-NAD+. ATP + Nicotinate D-ribonucleotide <=> Diphosphate + Deamino-NAD+ (R03005, EC 2.7.7.18). Catalysed by nicotinate-nucleotide adenylyltransferase: nadD (O6R08_03820).
Deamino-NAD+ => NAD+. ATP + Deamino-NAD+ + L-Glutamine + H2O <=> AMP + Diphosphate + NAD+ + L-Glutamate (R00257, EC 6.3.5.1). Catalysed by NAD+ synthase (glutamine-hydrolysing): O6R08_10840.
D-Fructose 6-phosphate => D-Mannose 6-phosphate. D-Mannose 6-phosphate <=> D-Fructose 6-phosphate (R00772, EC 5.3.1.8). Catalysed by mannose-6-phosphate isomerase: manA (O6R08_01965), manA (O6R08_11235).
D-Glucose 1-phosphate => UDP-glucose. UTP + D-Glucose 1-phosphate <=> Diphosphate + UDP-glucose (R00289, EC 2.7.7.9). Catalysed by UTP--glucose-1-phosphate uridylyltransferase: O6R08_02145.
UDP-glucose => UDP-glucuronate. UDP-glucose + H2O + 2 NAD+ <=> UDP-glucuronate + 2 NADH + 2 H+ (R00286, EC 1.1.1.22). Catalysed by UDPglucose 6-dehydrogenase: O6R08_02785.
beta-D-Glucuronoside => D-Glucuronate. H2O + beta-D-Glucuronoside <=> D-Glucuronate + Alcohol (R01478, EC 3.2.1.31). Catalysed by beta-glucuronidase: uidA (O6R08_11120).
2-Oxo-3-hydroxy-4-phosphobutanoate <=> O-Phospho-4-hydroxy-L-threonine. O-Phospho-4-hydroxy-L-threonine + 2-Oxoglutarate <=> 2-Oxo-3-hydroxy-4-phosphobutanoate + L-Glutamate (R05085, EC 2.6.1.52). Catalysed by phosphoserine aminotransferase: serC (O6R08_02110).
2-Dehydropantoate => (R)-Pantoate. (R)-Pantoate + NADP+ <=> 2-Dehydropantoate + NADPH + H+ (R02472, EC 1.1.1.169). Catalysed by 2-dehydropantoate 2-reductase: O6R08_04425.
L-Valine <=> 3-Methyl-2-oxobutanoic acid. L-Valine + 2-Oxoglutarate <=> 3-Methyl-2-oxobutanoic acid + L-Glutamate (R01214, EC 2.6.1.42). Catalysed by branched-chain amino acid aminotransferase: O6R08_06180.
Adenylated molybdopterin => Molybdoenzyme molybdenum cofactor. Adenylated molybdopterin + Molybdate <=> Molybdoenzyme molybdenum cofactor + AMP + H2O (R09735, EC 2.10.1.1). Catalysed by molybdopterin molybdotransferase: O6R08_02175.
8-Amino-7-(carboxyamino)nonanoate => Dethiobiotin. 8-Amino-7-(carboxyamino)nonanoate + ATP <=> Dethiobiotin + ADP + Orthophosphate (R12934, EC 6.3.3.3). Catalysed by dethiobiotin synthetase: bioD.
Fe-coproporphyrin III => Heme. Fe-coproporphyrin III + 2 S-Adenosyl-L-methionine <=> Heme + 2 CO2 + 2 5'-Deoxyadenosine + 2 L-Methionine (R12002, EC 1.3.98.6). Catalysed by AdoMet-dependent heme synthase: O6R08_09705.
D-Ribose 5-phosphate + D-Glyceraldehyde 3-phosphate + L-Glutamine => Pyridoxal phosphate. D-Ribose 5-phosphate + D-Glyceraldehyde 3-phosphate + L-Glutamine <=> Pyridoxal phosphate + L-Glutamate + 3 H2O + Orthophosphate (R10089, EC 4.3.3.6). Catalysed by pyridoxal 5'-phosphate synthase pdxS subunit: pdxS (O6R08_04325); pyridoxal 5'-phosphate synthase pdxT subunit: pdxT (O6R08_04330).
4-Amino-4-deoxychorismate => 4-Aminobenzoate. 4-Amino-4-deoxychorismate <=> 4-Aminobenzoate + Pyruvate (R05553, EC 4.1.3.38). Catalysed by 4-amino-4-deoxychorismate lyase: O6R08_10820.
Heme => Heme O. Heme + H2O + trans,trans-Farnesyl diphosphate <=> Heme O + Diphosphate (R07411, EC 2.5.1.141). Catalysed by heme o synthase: O6R08_07140.
Heme O => Heme A. Heme O + H2O + 2 Acceptor <=> Heme A + 2 Reduced acceptor (R07412, EC 1.17.99.9). Catalysed by heme a synthase: O6R08_02980, O6R08_07130.
GTP => 7,8-Dihydroneopterin 3'-triphosphate. GTP + H2O <=> 7,8-Dihydroneopterin 3'-triphosphate + Formate (R00424, EC 3.5.4.16). Catalysed by GTP cyclohydrolase IA: folE (O6R08_01195).
NAD+ => NADP+. ATP + NAD+ <=> ADP + NADP+ (R00104, EC 2.7.1.23). Catalysed by NAD+ kinase: O6R08_06285.
Dihydrofolate <=> Folate. Dihydrofolate + NAD+ <=> Folate + NADH + H+ (R02235, EC 1.5.1.3). Catalysed by dihydrofolate reductase: O6R08_07530.
Folate => Tetrahydrofolate. Tetrahydrofolate + 2 NAD+ <=> Folate + 2 NADH + 2 H+ (R00937, EC 1.5.1.3). Catalysed by dihydrofolate reductase: O6R08_07530.
Tetrahydrofolate <=> THF-L-glutamate. ATP + Tetrahydrofolate + L-Glutamate <=> ADP + Orthophosphate + THF-L-glutamate (R00942, EC 6.3.2.17). Catalysed by dihydrofolate synthase / folylpolyglutamate synthase: O6R08_03745.
Folate => Tetrahydrofolate. Tetrahydrofolate + 2 NADP+ <=> Folate + 2 NADPH + 2 H+ (R00940, EC 1.5.1.3). Catalysed by dihydrofolate reductase: O6R08_07530.
Dihydrofolate <=> Folate. Dihydrofolate + NADP+ <=> Folate + NADPH + H+ (R02236, EC 1.5.1.3). Catalysed by dihydrofolate reductase: O6R08_07530.
Enzyme N6-(dihydrolipoyl)lysine <=> Enzyme N6-(lipoyl)lysine. Enzyme N6-(dihydrolipoyl)lysine + NAD+ <=> Enzyme N6-(lipoyl)lysine + NADH + H+ (R07618, EC 1.8.1.4). Catalysed by dihydrolipoyl dehydrogenase: lpdA (O6R08_05500).
Pyridoxal <=> Pyridoxal phosphate. ATP + Pyridoxal <=> ADP + Pyridoxal phosphate (R00174, EC 2.7.1.35). Catalysed by pyridoxine kinase: pdxY (O6R08_05490), O6R08_07725.
L-Methionine => S-Adenosyl-L-methionine. Orthophosphate + Diphosphate + S-Adenosyl-L-methionine <=> ATP + L-Methionine + H2O (R00177, EC 2.5.1.6). Catalysed by S-adenosylmethionine synthetase: metK (O6R08_05350).
Nicotinate => Nicotinate D-ribonucleotide. Nicotinate D-ribonucleotide + Diphosphate + ADP + Orthophosphate <=> Nicotinate + 5-Phospho-alpha-D-ribose 1-diphosphate + ATP + H2O + H+ (R01724, EC 6.3.4.21). Catalysed by nicotinate phosphoribosyltransferase: O6R08_07565.
Cob(I)alamin => Cobamide coenzyme. ATP + Cob(I)alamin <=> Triphosphate + Cobamide coenzyme (R01492, EC 2.5.1.17). Catalysed by cob(I)alamin adenosyltransferase: O6R08_05590; cob(I)alamin adenosyltransferase: cobO.
Pyridoxine <=> Pyridoxine phosphate. ATP + Pyridoxine <=> ADP + Pyridoxine phosphate (R01909, EC 2.7.1.35). Catalysed by pyridoxine kinase: pdxY, O6R08_07725.
L-Cysteine => [Enzyme]-S-sulfanylcysteine. [Enzyme]-cysteine + L-Cysteine <=> [Enzyme]-S-sulfanylcysteine + L-Alanine (R07460, EC 2.8.1.7). Catalysed by cysteine desulfurase: O6R08_05045.
7,8-Dihydrobiopterin => Tetrahydrobiopterin. Tetrahydrobiopterin + NADP+ <=> 7,8-Dihydrobiopterin + NADPH + H+ (R11765, EC 1.5.1.3). Catalysed by dihydrofolate reductase: O6R08_07530.
THF-polyglutamate <=> THF-polyglutamate. ATP + THF-polyglutamate(n) + L-Glutamate <=> ADP + Orthophosphate + THF-polyglutamate(n+1) (R04241, EC 6.3.2.17). Catalysed by dihydrofolate synthase / folylpolyglutamate synthase: O6R08_03745.

The pathway described above: Biosynthesis of cofactors - Cutibacterium equinum
KEGG pathway cequ01240
Class: Pathway map

[Modules complete in this genome]
Adenine ribonucleotide biosynthesis, IMP => ADP,ATP (M00049)
Pyrimidine ribonucleotide biosynthesis, UMP => UDP/UTP,CDP/CTP (M00052)
C1-unit interconversion, prokaryotes (M00140)
Coenzyme A biosynthesis, pantothenate => CoA (M00120)
Biotin biosynthesis, pimeloyl-ACP/CoA => biotin (M00123)
Lipoic acid biosynthesis, plants and bacteria, octanoyl-ACP => dihydrolipoyl-E2/H (M00881)
Pyridoxal phosphate biosynthesis, R5P + glyceraldehyde-3P + glutamine => pyridoxal-P (M00916)
